Published model iAF692: NAD Metabolism
Organism: an organism that the file does not name
1 reaction and 2 genes.
The model file names no subsystems; reactions are grouped by the subsystem or pathway that their identifiers have in BiGG, VMH, KEGG or MetaCyc, so a group may be only a fragment of its pathway.

reaction | equation | compartment | EC | gene rule | PMID
NADS2: NAD synthase (glutamine-hydrolysing) | ATP + Deamino-NAD+ + L-Glutamine + H2O -> AMP + L-Glutamate + H+ + NAD+ + Diphosphate | cytosol | 6.3.5.1 | Mbar_A0269 or Mbar_A2320 | -